One subsystem of CC (cumbof/muODE), a genome-scale metabolic model of an organism or community that the file does not name: 7 reactions and 5 genes.

reaction | equation | compartment | EC | gene rule | PMID
D-glucose-6-phosphate aldose-ketose-isomerase | D-glucose-6-phosphate <-> D-fructose-6-phosphate | cytosol | 5.3.1.9 | CP102277_1_2730 | -
L-glutamine:D-fructose-6-phosphate isomerase (deaminating) | L-Glutamine + D-fructose-6-phosphate <-> L-Glutamate + D-Glucosamine phosphate | cytosol | 2.6.1.16 | CP102277_1_1252 or CP102277_1_2094 | -
L-glutamine:D-fructose-6-phosphate isomerase (deaminating) | L-Glutamine + 6-O-phosphonato-beta-D-fructofuranose <-> L-Glutamate + D-Glucosamine phosphate | cytosol | 2.6.1.16 | CP102277_1_1252 or CP102277_1_2094 | -
D-Glucosamine 1-phosphate 1,6-phosphomutase | D-Glucosamine1-phosphate <-> D-Glucosamine phosphate | cytosol | 5.4.2.10 | CP102277_1_1251 or CP102277_1_2351 | -
beta-D-Glucose 6-phosphate ketol-isomerase | beta-D-Glucose 6-phosphate <-> D-fructose-6-phosphate | cytosol | 5.3.1.9 | CP102277_1_2730 | -
alpha-D-Glucose 6-phosphate ketol-isomerase | D-glucose-6-phosphate <-> beta-D-Glucose 6-phosphate | cytosol | 5.3.1.9 | CP102277_1_2730 | -
alpha-D-Glucose 6-phosphate ketol-isomerase | 6-O-phosphonato-alpha-D-glucopyranose <-> 6-O-phosphonato-beta-D-fructofuranose | cytosol | 5.3.1.9 | CP102277_1_2730 | -

Genes: CP102277_1_1252, CP102277_1_2094, CP102277_1_2730, CP102277_1_1251, CP102277_1_2351

Subsystem: UDP-N-acetyl-D-glucosamine biosynthesis I